Alternate Carbon Metabolism in an organism or community that the file does not name
Subsystem of CL_bin_14_pep (JianfengLiu1/Biohydrogen_GEMs_iMeta), a genome-scale metabolic model of an organism or community that the file does not name. It holds 76 reactions and 62 genes.
The model file names no subsystems; reactions are grouped by the subsystem or pathway that their identifiers have in BiGG, VMH, KEGG or MetaCyc, so a group may be only a fragment of its pathway.

1. 1,3-propanediol dehydrogenase (13PPDH2)
   3-Hydroxypropanal + H+ + NADPH ⇌ 1,3-Propanediol + NADP+  (cytosol)
   Genes: CL_bin_14_GM000519

2. Acetyl-CoA:acetoacetyl-CoA transferase (ACACCT), EC 2.8.3.8, 2.8.3.9
   Acetoacetate + Acetyl-CoA → Acetoacetyl-CoA + Acetate  (cytosol)
   Genes: CL_bin_14_GM000626 and CL_bin_14_GM000627
   Rhea 27806, 27807; KEGG R01359; MetaNetX MNXR95193

3. Alcohol dehydrogenase (glycerol) (ALCD19), EC 1.1.1.21, 1.1.1.72
   D-Glyceraldehyde + H+ + NADH ⇌ Glycerol + NAD+  (cytosol)
   Genes: CL_bin_14_GM001498
   Rhea 30027, 30028; KEGG R01036; MetaNetX MNXR95709

4. Glycerol kinase (GLYK), EC 2.7.1.30
   ATP + Glycerol → ADP + Glycerol 3-phosphate + H+  (cytosol)
   Genes: CL_bin_14_GM002059
   Rhea 21644, 21645; KEGG R00847; MetaNetX MNXR100348

5. Glycerol-3-phosphatase (G3PT), EC 3.1.3.2, 3.1.3.21
   Glycerol 3-phosphate + H2O → Glycerol + Phosphate  (cytosol)
   Genes: CL_bin_14_GM001421
   KEGG R00841; MetaNetX MNXR99894

6. Aldehyde dehydrogenase (phenylacetaldehyde, NAD) (ALDD19xr), EC 1.2.1.39, 1.2.1.5
   H2O + NAD+ + Phenylacetaldehyde ⇌ 2 H+ + NADH + Phenylacetic acid  (cytosol)
   Genes: CL_bin_14_GM001058
   Rhea 21392, 21393; KEGG R02536; MetaNetX MNXR95743

7. Aldehyde dehydrogenase (butanal, NAD) (ALDD4)
   Butanal + H2O + NAD+ → Butyrate (n-C4:0) + 2 H+ + NADH  (cytosol)
   Genes: CL_bin_14_GM001058
   MetaNetX MNXR95755

8. Acetyl-CoA:butyrate-CoA transferase (BUTCT), EC 2.8.3.8
   Acetyl-CoA + Butyrate (n-C4:0) → Acetate + Butanoyl-CoA  (cytosol)
   Genes: CL_bin_14_GM000627 or (CL_bin_14_GM000626 and CL_bin_14_GM000627)
   MetaNetX MNXR96217

9. N-acetyl-D-mannosamine kinase (AMANK), EC 2.7.1.60
   N-Acetyl-D-mannosamine + ATP → N-Acetyl-D-mannosamine 6-phosphate + ADP + H+  (cytosol)
   Genes: CL_bin_14_GM000856
   Rhea 25253, 25254; KEGG R02705; MetaNetX MNXR95805

10. N-acetylmannosamine 6-phosphate epimerase (AMANAPEr), EC 5.1.3.9
   N-Acetyl-D-mannosamine 6-phosphate ⇌ N-Acetyl-D-glucosamine 6-phosphate  (cytosol)
   Rhea 25257, 25258; KEGG R02087; MetaNetX MNXR95804

11. N-acetylglucosamine-6-phosphate deacetylase (AGDC), EC 3.5.1.25
   N-Acetyl-D-glucosamine 6-phosphate + H2O → Acetate + D-Glucosamine 6-phosphate  (cytosol)
   Genes: CL_bin_14_GM001968
   Rhea 22936, 22937; KEGG R02059; MetaNetX MNXR95528

12. Glucosamine-6-phosphate deaminase (G6PDA), EC 3.5.99.6
   D-Glucosamine 6-phosphate + H2O → D-Fructose 6-phosphate + Ammonium  (cytosol)
   Genes: CL_bin_14_GM000144 or CL_bin_14_GM001561
   KEGG R00765; MetaNetX MNXR99905

13. D-fructose 6-phosphate phosphatase (F6PP)
   D-Fructose 6-phosphate + H2O → D-Fructose + Phosphate  (cytosol)
   Genes: CL_bin_14_GM000216
   MetaNetX MNXR99077

14. Hexokinase (D-fructose:ATP) (HEX7), EC 2.7.1.1, 2.7.1.4
   ATP + D-Fructose → ADP + D-Fructose 6-phosphate + H+  (cytosol)
   Genes: CL_bin_14_GM000782
   KEGG R00867; MetaNetX MNXR100614

15. Mannitol-1-phosphate 5-dehydrogenase (M1PD), EC 1.1.1.17
   D-Mannitol 1-phosphate + NAD+ ⇌ D-Fructose 6-phosphate + H+ + NADH  (cytosol)
   Rhea 19661, 19662; KEGG R02703; MetaNetX MNXR101311

16. Mannose-6-phosphate isomerase (MAN6PI), EC 5.3.1.8
   D-Mannose 6-phosphate ⇌ D-Fructose 6-phosphate  (cytosol)
   Genes: CL_bin_14_GM000376
   KEGG R01819; MetaNetX MNXR101382

17. Sorbitol-6-phosphate dehydrogenase (SBTPD), EC 1.1.1.140
   NAD+ + D-Sorbitol 6-phosphate ⇌ D-Fructose 6-phosphate + H+ + NADH  (cytosol)
   Genes: CL_bin_14_GM000968
   Rhea 19837, 19838; KEGG R05607; MetaNetX MNXR104285

18. L-fucose isomerase (ARABDI), EC 5.3.1.3
   D Arabinose ⇌ D-Ribulose  (cytosol)
   Genes: CL_bin_14_GM000401
   Rhea 13849, 13850; KEGG R01577; MetaNetX MNXR95909

19. L-arabinose isomerase (ARAI), EC 5.3.1.4, 5.3.1.5
   L-Arabinose ⇌ L-Ribulose  (cytosol)
   Genes: CL_bin_14_GM001478
   MetaNetX MNXR95922

20. L-ribulokinase (L-ribulose) (RBK_L1), EC 2.7.1.16
   ATP + L-Ribulose → ADP + H+ + L-Ribulose 5-phosphate  (cytosol)
   Genes: CL_bin_14_GM001476 or CL_bin_14_GM001623
   Rhea 22072, 22073; KEGG R02439; MetaNetX MNXR103433

21. L-ribulose-phosphate 4-epimerase (RBP4E), EC 5.1.3.4
   L-Ribulose 5-phosphate ⇌ D-Xylulose 5-phosphate  (cytosol)
   Genes: CL_bin_14_GM001477
   Rhea 22368, 22369; KEGG R05850; MetaNetX MNXR103434

22. 3,5-cyclic-nucleotide phosphodiesterase (CDGUNPD)
   Cyclic diguanosine monophosphate + H2O → 5-Phosphoguanylyl(3->5)guanosine + H+  (cytosol)
   Genes: CL_bin_14_GM000533 or CL_bin_14_GM000835 or CL_bin_14_GM000919 or CL_bin_14_GM000921 or CL_bin_14_GM001707 or CL_bin_14_GM001759
   MetaNetX MNXR96524

23. 2-dehydro-3-deoxygluconokinase (DDGLK), EC 2.7.1.178, 2.7.1.45
   2-Dehydro-3-deoxy-D-gluconate + ATP → 2-Dehydro-3-deoxy-D-gluconate 6-phosphate + ADP + H+  (cytosol)
   Genes: CL_bin_14_GM001129
   Rhea 14797, 14798; KEGG R01541; MetaNetX MNXR138209

24. D-fructose 1-phosphate phosphatase (F1PP)
   D-Fructose 1-phosphate + H2O → D-Fructose + Phosphate  (cytosol)
   Genes: CL_bin_14_GM000216

25. L-fucose isomerase (FCI), EC 5.3.1.3
   L-Fucose ⇌ L-fuculose  (cytosol)
   Genes: CL_bin_14_GM000401
   MetaNetX MNXR99468

26. L-fuculokinase (FCLK), EC 2.7.1.51
   ATP + L-fuculose → ADP + L-Fuculose 1-phosphate + H+  (cytosol)
   Rhea 12376, 12377; KEGG R03241; MetaNetX MNXR99469

27. L-fuculose 1-phosphate aldolase (FCLPA), EC 4.1.2.17
   L-Fuculose 1-phosphate ⇌ Dihydroxyacetone phosphate + L-Lactaldehyde  (cytosol)
   Rhea 12933, 12934; KEGG R02262; MetaNetX MNXR99470

28. Alkaline phosphatase (ALKP), EC 3.1.3.1, 3.1.3.2
   Dihydroxyacetone phosphate + H2O → Dihydroxyacetone + Phosphate  (cytosol)
   Genes: CL_bin_14_GM001035
   Rhea 51728, 51729; KEGG R01010; MetaNetX MNXR95764

29. Dihydroxyacetone phosphotransferase (DHAPT), EC 2.7.1.121
   Dihydroxyacetone + Phosphoenolpyruvate → Dihydroxyacetone phosphate + Pyruvate  (cytosol)
   Genes: CL_bin_14_GM000644
   Rhea 18381, 18382; KEGG R01012; MetaNetX MNXR97364

30. Rhamnulose-1-phosphate aldolase (RMPA), EC 4.1.2.19
   L-Rhamnulose 1-phosphate ⇌ Dihydroxyacetone phosphate + L-Lactaldehyde  (cytosol)
   Rhea 19689, 19690; KEGG R02263; MetaNetX MNXR104043

31. Tagatose-bisphosphate aldolase (TGBPA), EC 4.1.2.40
   D-Tagatose 1,6-biphosphate ⇌ Dihydroxyacetone phosphate + Glyceraldehyde 3-phosphate  (cytosol)
   Genes: CL_bin_14_GM001223
   Rhea 22948, 22949; KEGG R01069; MetaNetX MNXR104798

32. Lactaldehyde dehydrogenase (LCADi), EC 1.2.1.22
   H2O + L-Lactaldehyde + NAD+ → 2 H+ + L-Lactate + NADH  (cytosol)
   Genes: CL_bin_14_GM001058
   Rhea 14277, 14278; KEGG R01446; MetaNetX MNXR101018

33. Lacaldehyde reductase (S-propane-1,2-diol forming) (LCARS), EC 1.1.1.77
   H+ + L-Lactaldehyde + NADH ⇌ (S)-Propane-1,2-diol + NAD+  (cytosol)
   Rhea 15933, 15934; KEGG R02258; MetaNetX MNXR95714

34. Propanediol dehydratase (PPDD), EC 4.2.1.28
   (S)-Propane-1,2-diol → H2O + Propanal  (cytosol)
   MetaNetX MNXR103104

35. Aldehyde dehydrogenase (propanal, NADP) (ALDD3y)
   H2O + NADP+ + Propanal → 2 H+ + NADPH + Propionate (n-C3:0)  (cytosol)
   Genes: CL_bin_14_GM000519
   MetaNetX MNXR95754

36. Propionate kinase (PPAKr), EC 2.7.2.15
   ADP + Propanoyl phosphate ⇌ ATP + Propionate (n-C3:0)  (cytosol)
   MetaNetX MNXR95897

37. Beta-fructofuranosidase (FFSD), EC 3.2.1.26
   H2O + Sucrose 6-phosphate → D-Fructose + D-Glucose 6-phosphate  (cytosol)
   Genes: CL_bin_14_GM000781
   KEGG R03921; MetaNetX MNXR99590

38. Phosphoglucomutase (PGMT), EC 5.4.2.2, 5.4.2.5, 5.4.2.8
   D-Glucose 1-phosphate ⇌ D-Glucose 6-phosphate  (cytosol)
   Genes: CL_bin_14_GM000790 or CL_bin_14_GM001642 or CL_bin_14_GM002069
   KEGG R08639; MetaNetX MNXR102548

39. Fructose-1-phosphate kinase (FRUK), EC 2.7.1.56
   ATP + D-Fructose 1-phosphate → ADP + D-Fructose 1,6-bisphosphate + H+  (cytosol)
   Genes: CL_bin_14_GM001209
   Rhea 14213, 14214; MetaNetX MNXR99652

40. A-galactosidase (melibiose) (GALS3), EC 3.2.1.22
   H2O + Melibiose → D-Galactose + D-Glucose  (cytosol)
   Genes: CL_bin_14_GM000477
   MetaNetX MNXR138470

41. Galactokinase (GALKr), EC 2.7.1.6
   ATP + D-Galactose ⇌ ADP + Alpha-D-Galactose 1-phosphate + H+  (cytosol)
   Genes: CL_bin_14_GM002014
   Rhea 13553, 13554; KEGG R01092; MetaNetX MNXR99985

42. Glucarate dehydratase (GLCRD), EC 4.2.1.40
   D-Glucarate → 5-Dehydro-4-deoxy-D-glucarate + H2O  (cytosol)
   Genes: CL_bin_14_GM000554
   Rhea 14573, 14574; KEGG R02752; MetaNetX MNXR100220

43. 5-dehydro-4-deoxyglucarate aldolase (GLCRAL), EC 4.1.2.20
   5-Dehydro-4-deoxy-D-glucarate → 2-Hydroxy-3-oxopropanoate + Pyruvate  (cytosol)
   Genes: CL_bin_14_GM001255
   Rhea 27726, 27727; KEGG R02754; MetaNetX MNXR100219

44. Tartronate semialdehyde reductase (TRSARr), EC 1.1.1.60
   2-Hydroxy-3-oxopropanoate + H+ + NADH ⇌ (R)-Glycerate + NAD+  (cytosol)
   Rhea 18845, 18846; KEGG R01745; MetaNetX MNXR100682

45. Galactitol-1-phosphate dehydrogenase (GLTPD), EC 1.1.1.251
   Galactitol 1-phosphate + NAD+ ⇌ H+ + NADH + D-Tagatose 6-phosphate  (cytosol)
   Genes: CL_bin_14_GM000646 or CL_bin_14_GM001622
   KEGG R05571; MetaNetX MNXR100275

46. Phosphofructokinase (PFK_2), EC 2.7.1.11, 2.7.1.144, 2.7.1.56
   ATP + D-Tagatose 6-phosphate → ADP + H+ + D-Tagatose 1,6-biphosphate  (cytosol)
   Genes: CL_bin_14_GM001209 or CL_bin_14_GM001916
   Rhea 12420, 12421; KEGG R03236; MetaNetX MNXR102509

47. Hydroxypyruvate reductase (NADH) (HPYRRx), EC 1.1.1.26, 1.1.1.29, 1.1.1.81
   H+ + Hydroxypyruvate + NADH → (R)-Glycerate + NAD+  (cytosol)
   Genes: CL_bin_14_GM001817
   Rhea 17905, 17906; KEGG R01388; MetaNetX MNXR100325

48. Acetyl-CoA:hexanoate-CoA transferase (HXCT), EC 2.8.3.8
   Acetyl-CoA + Hexanoate (n-C6:0) → Acetate + Hexanoyl-CoA (n-C6:0CoA)  (cytosol)
   Genes: CL_bin_14_GM000627 or (CL_bin_14_GM000626 and CL_bin_14_GM000627)
   MetaNetX MNXR100751

49. Myo-Inositol:oxygen oxidoreductase (INOSTO), EC 1.13.99.1
   Myo-Inositol + O2 ⇌ D-Glucuronate + H2O + H+  (cytosol)
   Rhea 23696, 23697; KEGG R01184; MetaNetX MNXR100839

50. B-galactosidase (LACZpp), EC 3.2.1.108, 3.2.1.23
   H2O + Lactose → D-Galactose + D-Glucose  (periplasm)
   Genes: CL_bin_14_GM000602
   Rhea 10076, 10077; KEGG R01100, R06114; MetaNetX MNXR101000

51. Maltodextrin glucosidase (maltotetraose) (MLTG2)
   H2O + Maltotetraose → D-Glucose + Maltotriose  (cytosol)
   MetaNetX MNXR101620

52. Maltodextrin glucosidase (maltotriose) (MLTG1), EC 3.2.1.20
   H2O + Maltotriose → D-Glucose + Maltose  (cytosol)
   MetaNetX MNXR101619

53. 2-Oxobutanoate formate lyase (OBTFL), EC 2.3.1.54
   2-Oxobutanoate + CoA → Formate + Propanoyl-CoA  (cytosol)
   Genes: CL_bin_14_GM000221 or CL_bin_14_GM000372 or (CL_bin_14_GM000221 and CL_bin_14_GM000222)
   Rhea 28054, 28055; KEGG R06987; MetaNetX MNXR102135

54. Phosphate acetyltransferase (PTA2), EC 2.3.1.222, 2.3.1.8
   Phosphate + Propanoyl-CoA → CoA + Propanoyl phosphate  (cytosol)
   Genes: CL_bin_14_GM000349
   Rhea 28046, 28047; KEGG R00921; MetaNetX MNXR102416

55. Phosphoglycolate phosphatase (PGLYCP), EC 3.1.3.18
   2-Phosphoglycolate + H2O → Glycolate + Phosphate  (cytosol)
   Genes: CL_bin_14_GM001570
   Rhea 14369, 14370; KEGG R01334; MetaNetX MNXR102543

56. Glycolate oxidase (GLYCTO3)
   Glycolate + Menaquinone 8 → Glyoxylate + Menaquinol 8  (cytosol)
   Genes: CL_bin_14_GM000013
   MetaNetX MNXR100340

57. Phosphomannomutase (PMANM), EC 5.4.2.8
   D-Mannose 1-phosphate ⇌ D-Mannose 6-phosphate  (cytosol)
   Genes: CL_bin_14_GM001376 or CL_bin_14_GM001642 or CL_bin_14_GM001793
   Rhea 11140, 11141; KEGG R01818; MetaNetX MNXR101729

58. Mannose 6-phosphate phosphatase (MN6PP)
   H2O + D-Mannose 6-phosphate → D-Mannose + Phosphate  (cytosol)
   Genes: CL_bin_14_GM000216
   Rhea 28554, 28555; MetaNetX MNXR101671

59. Phosphopentomutase (PPM), EC 5.4.2.2, 5.4.2.7
   Alpha-D-Ribose 1-phosphate ⇌ Alpha-D-Ribose 5-phosphate  (cytosol)
   Genes: CL_bin_14_GM001348 or CL_bin_14_GM001642
   MetaNetX MNXR103115

60. Ribose 5-phosphate phosphatase (R5PP)
   H2O + Alpha-D-Ribose 5-phosphate → Phosphate + D-Ribose  (cytosol)
   Genes: CL_bin_14_GM000216 or CL_bin_14_GM001421
   MetaNetX MNXR103410

61. Ribokinase (RBK), EC 2.7.1.15
   ATP + D-Ribose → ADP + H+ + Alpha-D-Ribose 5-phosphate  (cytosol)
   Genes: CL_bin_14_GM002051
   MetaNetX MNXR103431

62. Phosphopentomutase 2 (deoxyribose) (PPM2), EC 5.4.2.7
   2-Deoxy-D-ribose 1-phosphate ⇌ 2-Deoxy-D-ribose 5-phosphate  (cytosol)
   Genes: CL_bin_14_GM001348
   Rhea 25205, 25206; KEGG R02749; MetaNetX MNXR103116

63. Deoxyribose-phosphate aldolase (DRPA), EC 4.1.2.4
   2-Deoxy-D-ribose 5-phosphate → Acetaldehyde + Glyceraldehyde 3-phosphate  (cytosol)
   Genes: CL_bin_14_GM002061
   Rhea 12821, 12822; KEGG R01066; MetaNetX MNXR97787

64. Aldehyde dehydrogenase (acetaldehyde, NAD) (ALDD2x), EC 1.2.1.3, 1.2.1.5
   Acetaldehyde + H2O + NAD+ → Acetate + 2 H+ + NADH  (cytosol)
   Genes: CL_bin_14_GM001058
   Rhea 25294, 25295; KEGG R00710; MetaNetX MNXR95749

65. Aldehyde dehydrogenase (acetaldehyde, NADP) (ALDD2y), EC 1.2.1.-, 1.2.1.4, 1.2.1.5
   Acetaldehyde + H2O + NADP+ → Acetate + 2 H+ + NADPH  (cytosol)
   Genes: CL_bin_14_GM000519 or CL_bin_14_GM000589
   Rhea 25298, 25299; KEGG R00711; MetaNetX MNXR95750

66. L-rhamnose isomerase (RMI), EC 5.3.1.14
   L-Rhamnose ⇌ L-Rhamnulose  (cytosol)
   Genes: CL_bin_14_GM000972
   Rhea 23160, 23161; KEGG R02437; MetaNetX MNXR104038

67. Rhamnulokinase (RMK), EC 2.7.1.5
   ATP + L-Rhamnulose → ADP + H+ + L-Rhamnulose 1-phosphate  (cytosol)
   Genes: CL_bin_14_GM000971
   Rhea 20117, 20118; KEGG R03014; MetaNetX MNXR104039

68. Sucrose hydrolyzing enzyme (SUCR), EC 2.4.1.10, 2.4.1.4, 2.4.1.9, 3.2.1.10, 3.2.1.20, 3.2.1.26, 3.2.1.48
   H2O + Sucrose → D-Fructose + D-Glucose  (cytosol)
   Genes: CL_bin_14_GM000781
   KEGG R00801, R06087; MetaNetX MNXR104638

69. D Tagatose 1 phosphate kinase (TAG1PK)
   ATP + D-Tagatose-1-phosphate → ADP + 3 H+ + D-Tagatose 1,6-biphosphate  (cytosol)
   Genes: CL_bin_14_GM001209
   MetaNetX MNXR104664

70. UDPglucose 4-epimerase (UDPG4E), EC 5.1.3.2
   UDPglucose ⇌ UDPgalactose  (cytosol)
   Genes: CL_bin_14_GM000134 or CL_bin_14_GM001930
   Rhea 22168, 22169; KEGG R00291; MetaNetX MNXR143428

71. Xylose isomerase (XYLI1), EC 5.3.1.5
   D-Xylose ⇌ D-Xylulose  (cytosol)
   Rhea 22816, 22817; KEGG R01432; MetaNetX MNXR105253

72. Xylulokinase (XYLK), EC 2.7.1.17
   ATP + D-Xylulose → ADP + H+ + D-Xylulose 5-phosphate  (cytosol)
   Genes: CL_bin_14_GM000080 or CL_bin_14_GM001476
   Rhea 10964, 10965; KEGG R01639; MetaNetX MNXR105255

73. L-xylulokinase (XYLK2), EC 2.7.1.53
   ATP + L-Xylulose → ADP + H+ + L-Xylulose 5-phosphate  (cytosol)
   Genes: CL_bin_14_GM001476
   Rhea 18869, 18870; KEGG R01901; MetaNetX MNXR138925

74. L-xylulose 5-phosphate 3-epimerase (X5PL3E), EC 5.-.-.-, 5.1.3.22
   L-Xylulose 5-phosphate → L-Ribulose 5-phosphate  (cytosol)
   Rhea 18497, 18498; KEGG R03244; MetaNetX MNXR105224

75. 5-dehydro-D-gluconate reductase (5DGLCNR), EC 1.1.1.69
   5-Dehydro-D-gluconate + H+ + NADPH → D-Gluconate + NADP+  (cytosol)
   Genes: CL_bin_14_GM000253
   Rhea 23936, 23937; KEGG R01740; MetaNetX MNXR95065

76. 5-keto-D-gluconate 5-reductase (5DKGR)
   D-Gluconate + NAD+ ⇌ 5-Dehydro-D-gluconate + H+ + NADH  (cytosol)
   Genes: CL_bin_14_GM000253

Genes: CL_bin_14_GM000519, CL_bin_14_GM000253, CL_bin_14_GM000626, CL_bin_14_GM000627, CL_bin_14_GM001968, CL_bin_14_GM001498, CL_bin_14_GM001058, CL_bin_14_GM000589, CL_bin_14_GM001035, CL_bin_14_GM000856, CL_bin_14_GM000401, CL_bin_14_GM001478, CL_bin_14_GM000533, CL_bin_14_GM000835, CL_bin_14_GM000919, CL_bin_14_GM000921, CL_bin_14_GM001707, CL_bin_14_GM001759, CL_bin_14_GM001129, CL_bin_14_GM000644, CL_bin_14_GM002061, CL_bin_14_GM000216, CL_bin_14_GM000781, CL_bin_14_GM001209, CL_bin_14_GM001421, CL_bin_14_GM000144, CL_bin_14_GM001561, CL_bin_14_GM002014, CL_bin_14_GM000477, CL_bin_14_GM001255, CL_bin_14_GM000554, CL_bin_14_GM000646, CL_bin_14_GM001622, CL_bin_14_GM000013, CL_bin_14_GM002059, CL_bin_14_GM000782, CL_bin_14_GM001817, CL_bin_14_GM000602, CL_bin_14_GM000376, CL_bin_14_GM000221, CL_bin_14_GM000372, CL_bin_14_GM000222, CL_bin_14_GM001916, CL_bin_14_GM001570, CL_bin_14_GM000790, CL_bin_14_GM001642, CL_bin_14_GM002069, CL_bin_14_GM001376, CL_bin_14_GM001793, CL_bin_14_GM001348, CL_bin_14_GM000349, CL_bin_14_GM002051, CL_bin_14_GM001476, CL_bin_14_GM001623, CL_bin_14_GM001477, CL_bin_14_GM000972, CL_bin_14_GM000971, CL_bin_14_GM000968, CL_bin_14_GM001223, CL_bin_14_GM000134, CL_bin_14_GM001930, CL_bin_14_GM000080